Path2Models BMID000000142809: Phenylalanine metabolism
Organism: Actinobacillus suis H91-0380
7 reactions and 4 genes.
The model assigns no subsystems; reactions are grouped by the KEGG pathway of their KEGG reaction, so a group may be only a fragment of its pathway. Arrows are two-way because the pipeline did not curate directions.

1. L-Phenylalanine:2-oxoglutarate aminotransferase (MNXR32168_i), EC 2.6.1.1, 2.6.1.24, 2.6.1.42, 2.6.1.5, 2.6.1.57, 2.6.1.58, 2.6.1.60, 2.6.1.7, 2.6.1.9
   2-oxoglutarate + L-phenylalanine <-> keto-phenylpyruvate + L-glutamate  (intracellular)
   Genes: ASU2_03560 or ASU2_11210
   KEGG R00694

2. L-phenylalanine:NAD+ oxidoreductase (deaminating) (MNXR7121_i), EC 1.4.1.20, 1.4.1.9
   H2O + NAD(+) + L-phenylalanine <-> H(+) + NADH(2-) + NH4(+) + keto-phenylpyruvate  (intracellular)
   Genes: ASU2_03560 or ASU2_11210
   KEGG R00688

3. acetaldehyde:NAD+ oxidoreductase (CoA-acetylating) (MNXR353_i), EC 1.2.1.10
   H(+) + NADH(2-) + acetyl-CoA(4-) <-> CoA + acetaldehyde + NAD(+)  (intracellular)
   Genes: ASU2_01515
   KEGG R00228

4. (S)-3-hydroxyacyl-CoA:NAD+ oxidoreductase (MNXR60328_i), EC 1.1.1.157, 1.1.1.35
   H(+) + NADH(2-) + 3-oxoadipyl-CoA(5-) <-> 3-hydroxyadipyl-CoA + NAD(+)  (intracellular)
   Genes: ASU2_05250
   KEGG R06941

5. (3S)-3-hydroxyacyl-CoA hydro-lyase (MNXR60329_i), EC 4.2.1.17
   H2O + 2,3-didehydroadipoyl-CoA <-> 3-hydroxyadipyl-CoA  (intracellular)
   Genes: ASU2_05250
   KEGG R06942

6. L-Phenylalanine:oxygen oxidoreductase (deaminating) (MNXR10200_i), EC 1.4.3.2
   H2O + dioxygen + L-phenylalanine <-> NH4(+) + keto-phenylpyruvate + hydrogen peroxide  (intracellular)
   Genes: ASU2_03560 or ASU2_11210
   KEGG R00689

7. L-phenylalanine:pyruvate aminotransferase (MNXR8072_i), EC 2.6.1.58
   pyruvate + L-phenylalanine <-> keto-phenylpyruvate + L-alanine zwitterion  (intracellular)
   Genes: ASU2_03560 or ASU2_11210
   KEGG R00692

Genes: ASU2_03560, ASU2_11210, ASU2_01515, ASU2_05250